A KEGG organism pathway
Organism: Cercospora beticola (Eukaryotes > Fungi > Ascomycetes > Dothideomycetes)
Derived from the reference map by orthology, which does not show that the pathway is active here.

Reaction sequence 1
Step 1: Pyruvate => (S)-2-Acetolactate. (S)-2-Acetolactate + CO2 <=> 2 Pyruvate (R00226, EC 2.2.1.6). Catalysed by acetolactate synthase I/II/III large subunit: CB0940_06467; acetolactate synthase I/III small subunit: CB0940_04906.
Step 2: (S)-2-Acetolactate <=> 3-Hydroxy-3-methyl-2-oxobutanoic acid (R05071, EC 1.1.1.86). Catalysed by ketol-acid reductoisomerase: CB0940_07881.
Step 3: 3-Hydroxy-3-methyl-2-oxobutanoic acid => (R)-2,3-Dihydroxy-3-methylbutanoate. (R)-2,3-Dihydroxy-3-methylbutanoate + NADP+ <=> 3-Hydroxy-3-methyl-2-oxobutanoic acid + NADPH + H+ (R04440, EC 1.1.1.86). Catalysed by ketol-acid reductoisomerase: CB0940_07881.
- Alternative to steps 2-3: (S)-2-Acetolactate => (R)-2,3-Dihydroxy-3-methylbutanoate. (R)-2,3-Dihydroxy-3-methylbutanoate + NADP+ <=> (S)-2-Acetolactate + NADPH + H+ (R04439, EC 1.1.1.86). Catalysed by ketol-acid reductoisomerase: CB0940_07881.
Step 4: (R)-2,3-Dihydroxy-3-methylbutanoate => 3-Methyl-2-oxobutanoic acid. (R)-2,3-Dihydroxy-3-methylbutanoate <=> 3-Methyl-2-oxobutanoic acid + H2O (R04441, EC 4.2.1.9). Catalysed by dihydroxy-acid dehydratase: CB0940_03679, CB0940_07575, CB0940_08581.
Step 5: 3-Methyl-2-oxobutanoic acid <=> L-Valine. L-Valine + 2-Oxoglutarate <=> 3-Methyl-2-oxobutanoic acid + L-Glutamate (R01214, EC 2.6.1.42). Catalysed by branched-chain amino acid aminotransferase: CB0940_01472, CB0940_04892, CB0940_11543, CB0940_11781.
Step 6: New starting compound: 2-Oxobutanoate => (S)-2-Aceto-2-hydroxybutanoate. Pyruvate + 2-Oxobutanoate <=> (S)-2-Aceto-2-hydroxybutanoate + CO2 (R08648, EC 2.2.1.6). Catalysed by acetolactate synthase I/II/III large subunit: CB0940_06467; acetolactate synthase I/III small subunit: CB0940_04906.
Step 7: (S)-2-Aceto-2-hydroxybutanoate <=> (R)-3-Hydroxy-3-methyl-2-oxopentanoate (R05069, EC 1.1.1.86). Catalysed by ketol-acid reductoisomerase: CB0940_07881.
Step 8: (R)-3-Hydroxy-3-methyl-2-oxopentanoate => (R)-2,3-Dihydroxy-3-methylpentanoate. (R)-2,3-Dihydroxy-3-methylpentanoate + NADP+ <=> (R)-3-Hydroxy-3-methyl-2-oxopentanoate + NADPH + H+ (R05068, EC 1.1.1.86). Catalysed by ketol-acid reductoisomerase: CB0940_07881.
Step 9: (R)-2,3-Dihydroxy-3-methylpentanoate => (S)-3-Methyl-2-oxopentanoic acid. (R)-2,3-Dihydroxy-3-methylpentanoate <=> (S)-3-Methyl-2-oxopentanoic acid + H2O (R05070, EC 4.2.1.9). Catalysed by dihydroxy-acid dehydratase: CB0940_03679, CB0940_07575, CB0940_08581.
Step 10: (S)-3-Methyl-2-oxopentanoic acid <=> L-Isoleucine. L-Isoleucine + 2-Oxoglutarate <=> (S)-3-Methyl-2-oxopentanoic acid + L-Glutamate (R02199, EC 2.6.1.42). Catalysed by branched-chain amino acid aminotransferase: CB0940_01472, CB0940_04892, CB0940_11543, CB0940_11781.

Reaction sequence 2
Step 1: Oxaloacetate + Acetyl-CoA => Citrate. Citrate + CoA <=> Acetyl-CoA + H2O + Oxaloacetate (R00351, EC 2.3.3.1). Catalysed by citrate synthase: CB0940_02618.
Step 2: Citrate => Isocitrate. Citrate <=> cis-Aconitate + H2O (R01325, EC 4.2.1.3). Catalysed by aconitate hydratase: CB0940_05402, CB0940_10195. Then: Isocitrate <=> cis-Aconitate + H2O (R01900, EC 4.2.1.3). Catalysed by aconitate hydratase: CB0940_05402, CB0940_10195. Alternatively: Citrate <=> Isocitrate (R01324, EC 4.2.1.3). Catalysed by aconitate hydratase: CB0940_05402, CB0940_10195.
Step 3: Isocitrate => 2-Oxoglutarate. Isocitrate + NADP+ <=> Oxalosuccinate + NADPH + H+ (R01899, EC 1.1.1.42). Catalysed by isocitrate dehydrogenase: CB0940_11615. Then: Oxalosuccinate <=> 2-Oxoglutarate + CO2 (R00268, EC 1.1.1.42). Catalysed by isocitrate dehydrogenase: CB0940_11615. Alternatively: Isocitrate + NADP+ <=> 2-Oxoglutarate + CO2 + NADPH + H+ (R00267, EC 1.1.1.42). Catalysed by isocitrate dehydrogenase: CB0940_11615. Alternatively: Isocitrate + NAD+ <=> 2-Oxoglutarate + CO2 + NADH + H+ (R00709, EC 1.1.1.41). Catalysed by isocitrate dehydrogenase (NAD+): CB0940_03185, CB0940_11218.

Reaction sequence 3
Step 1: L-Glutamate => N-Acetyl-L-glutamate. Acetyl-CoA + L-Glutamate <=> CoA + N-Acetyl-L-glutamate (R00259, EC 2.3.1.1). Catalysed by amino-acid N-acetyltransferase: CB0940_04280; glutamate N-acetyltransferase / amino-acid N-acetyltransferase: CB0940_09758.
Step 2: N-Acetyl-L-glutamate => N-Acetyl-L-glutamate 5-phosphate. ATP + N-Acetyl-L-glutamate <=> ADP + N-Acetyl-L-glutamate 5-phosphate (R02649, EC 2.7.2.8). Catalysed by N-acetyl-gamma-glutamyl-phosphate reductase / acetylglutamate kinase: CB0940_00395.
Step 3: N-Acetyl-L-glutamate 5-phosphate => N-Acetyl-L-glutamate 5-semialdehyde. N-Acetyl-L-glutamate 5-semialdehyde + Orthophosphate + NADP+ <=> N-Acetyl-L-glutamate 5-phosphate + NADPH + H+ (R03443, EC 1.2.1.38). Catalysed by N-acetyl-gamma-glutamyl-phosphate reductase / acetylglutamate kinase: CB0940_00395.
Step 4: N-Acetyl-L-glutamate 5-semialdehyde => N-Acetylornithine. N-Acetylornithine + 2-Oxoglutarate <=> N-Acetyl-L-glutamate 5-semialdehyde + L-Glutamate (R02283, EC 2.6.1.11). Catalysed by acetylornithine aminotransferase: CB0940_00626.
Step 5: N-Acetylornithine => L-Ornithine. N-Acetylornithine + H2O <=> Acetate + L-Ornithine (R00669, EC 3.5.1.16). Catalysed by acetylornithine deacetylase: CB0940_11378. Alternatively: N-Acetylornithine + L-Glutamate <=> L-Ornithine + N-Acetyl-L-glutamate (R02282, EC 2.3.1.35). Catalysed by glutamate N-acetyltransferase / amino-acid N-acetyltransferase: CB0940_09758.

Reaction sequence 4
Step 1: 2-Oxoglutarate + Acetyl-CoA => (R)-2-Hydroxybutane-1,2,4-tricarboxylate. Acetyl-CoA + H2O + 2-Oxoglutarate <=> (R)-2-Hydroxybutane-1,2,4-tricarboxylate + CoA (R00271, EC 2.3.3.14). Catalysed by homocitrate synthase: CB0940_11003.
Step 2: (R)-2-Hydroxybutane-1,2,4-tricarboxylate => (Z)-But-1-ene-1,2,4-tricarboxylate. (R)-2-Hydroxybutane-1,2,4-tricarboxylate <=> (Z)-But-1-ene-1,2,4-tricarboxylate + H2O (R03444, EC 4.2.1.-). Catalysed by homoaconitase: CB0940_05079.
Step 3: (Z)-But-1-ene-1,2,4-tricarboxylate => Homoisocitrate. Homoisocitrate <=> (Z)-But-1-ene-1,2,4-tricarboxylate + H2O (R04371, EC 4.2.1.36). Catalysed by homoaconitate hydratase: CB0940_03357.
Step 4: Homoisocitrate => 2-Oxoadipate. Homoisocitrate + NAD+ <=> 2-Oxoadipate + CO2 + NADH + H+ (R01934, EC 1.1.1.87). Catalysed by homoisocitrate dehydrogenase: CB0940_00163.

Reaction sequence 5
Step 1: 3-Methyl-2-oxobutanoic acid + Acetyl-CoA => alpha-Isopropylmalate. alpha-Isopropylmalate + CoA <=> Acetyl-CoA + 3-Methyl-2-oxobutanoic acid + H2O (R01213, EC 2.3.3.13). Catalysed by 2-isopropylmalate synthase: CB0940_02416.
Step 2: alpha-Isopropylmalate => (2R,3S)-3-Isopropylmalate. alpha-Isopropylmalate <=> 2-Isopropylmaleate + H2O (R03968, EC 4.2.1.33). Catalysed by 3-isopropylmalate dehydratase: CB0940_04244. Then: (2R,3S)-3-Isopropylmalate <=> 2-Isopropylmaleate + H2O (R04001, EC 4.2.1.33). Catalysed by 3-isopropylmalate dehydratase: CB0940_04244.
Step 3: (2R,3S)-3-Isopropylmalate => 4-Methyl-2-oxopentanoate. (2R,3S)-3-Isopropylmalate + NAD+ <=> (2S)-2-Isopropyl-3-oxosuccinate + NADH + H+ (R04426, EC 1.1.1.85). Catalysed by 3-isopropylmalate dehydrogenase: CB0940_02874, CB0940_11761. Then: 4-Methyl-2-oxopentanoate + CO2 <=> (2S)-2-Isopropyl-3-oxosuccinate (R01652). Non-enzymatic.

Further reactions
- D-erythro-3-Methylmalate => 2-Oxobutanoate. 2-Oxobutanoate + CO2 + NADH + H+ <=> D-erythro-3-Methylmalate + NAD+ (R00994, EC 1.1.1.85). Catalysed by 3-isopropylmalate dehydrogenase: CB0940_02874, CB0940_11761.
- L-Aspartate => 4-Phospho-L-aspartate. ATP + L-Aspartate <=> ADP + 4-Phospho-L-aspartate (R00480, EC 2.7.2.4). Catalysed by aspartate kinase: CB0940_09339.
- 4-Phospho-L-aspartate => L-Aspartate 4-semialdehyde. L-Aspartate 4-semialdehyde + Orthophosphate + NADP+ <=> 4-Phospho-L-aspartate + NADPH + H+ (R02291, EC 1.2.1.11). Catalysed by aspartate-semialdehyde dehydrogenase: CB0940_02250.
- 2-Oxoglutarate <=> L-Glutamate. L-Alanine + 2-Oxoglutarate <=> Pyruvate + L-Glutamate (R00258, EC 2.6.1.2). Catalysed by alanine transaminase: CB0940_01441.
- Links 2-Oxoglutarate + L-Phenylalanine and L-Glutamate + Phenylpyruvate. L-Phenylalanine + 2-Oxoglutarate <=> Phenylpyruvate + L-Glutamate (R00694, EC 2.6.1.1, 2.6.1.5, 2.6.1.57). Catalysed by aromatic amino acid aminotransferase I / 2-aminoadipate transaminase: CB0940_04616; aspartate aminotransferase, cytoplasmic: CB0940_04365, CB0940_11836, CB0940_11998; aspartate aminotransferase, mitochondrial: CB0940_00310.
- Links 2-Oxoglutarate + L-Tyrosine and L-Glutamate + 3-(4-Hydroxyphenyl)pyruvate. L-Tyrosine + 2-Oxoglutarate <=> 3-(4-Hydroxyphenyl)pyruvate + L-Glutamate (R00734, EC 2.6.1.1, 2.6.1.5, 2.6.1.57). Catalysed by aromatic amino acid aminotransferase I / 2-aminoadipate transaminase: CB0940_04616; aspartate aminotransferase, cytoplasmic: CB0940_04365, CB0940_11836, CB0940_11998; aspartate aminotransferase, mitochondrial: CB0940_00310.
- 2-Oxoglutarate => Succinyl-CoA. 2-Oxoglutarate + CoA + NAD+ <=> Succinyl-CoA + CO2 + NADH + H+ (R08549, EC 1.2.1.105). Catalysed by 2-oxoglutarate dehydrogenase E1 component: CB0940_08451; dihydrolipoyl dehydrogenase: CB0940_10101; 2-oxoglutarate dehydrogenase E2 component (dihydrolipoamide succinyltransferase): CB0940_05360.
- Homoisocitrate => Oxaloglutarate. Homoisocitrate + NAD+ <=> Oxaloglutarate + NADH + H+ (R04862, EC 1.1.1.87). Catalysed by homoisocitrate dehydrogenase: CB0940_00163.
- Oxaloglutarate => 2-Oxoadipate. Oxaloglutarate <=> 2-Oxoadipate + CO2 (R01936, EC 1.1.1.87). Catalysed by homoisocitrate dehydrogenase: CB0940_00163.
- 2-Oxoadipate => Glutaryl-CoA. 2-Oxoadipate + CoA + NAD+ <=> Glutaryl-CoA + CO2 + NADH + H+ (R01933, EC 1.2.1.-). Catalysed by dihydrolipoyl dehydrogenase: CB0940_10101; 2-oxoglutarate dehydrogenase E2 component (dihydrolipoamide succinyltransferase): CB0940_05360.
- 2-Oxoadipate <=> L-2-Aminoadipate. L-2-Aminoadipate + 2-Oxoglutarate <=> 2-Oxoadipate + L-Glutamate (R01939, EC 2.6.1.39). Catalysed by aromatic amino acid aminotransferase I / 2-aminoadipate transaminase: CB0940_04616.
- Pyruvate => Acetyl-CoA. Pyruvate + CoA + NAD+ <=> Acetyl-CoA + CO2 + NADH + H+ (R00209, EC 1.2.1.104). Catalysed by pyruvate dehydrogenase E1 component subunit alpha: CB0940_08574; pyruvate dehydrogenase E1 component subunit beta: CB0940_06149; dihydrolipoyl dehydrogenase: CB0940_10101; pyruvate dehydrogenase E2 component (dihydrolipoyllysine-residue acetyltransferase): CB0940_03295.
- 3-Methyl-2-oxobutanoic acid => 2-Methylpropanoyl-CoA. 3-Methyl-2-oxobutanoic acid + CoA + NAD+ <=> 2-Methylpropanoyl-CoA + CO2 + NADH + H+ (R01210, EC 1.2.1.25). Catalysed by 2-oxoisovalerate dehydrogenase E1 component subunit alpha: CB0940_01420; 2-oxoisovalerate dehydrogenase E1 component subunit beta: CB0940_01433; dihydrolipoyl dehydrogenase: CB0940_10101; 2-oxoisovalerate dehydrogenase E2 component (dihydrolipoyl transacylase): CB0940_00698.
- 2-Oxobutanoate <=> (S)-2-Aminobutanoate. (S)-2-Aminobutanoate + 2-Oxoglutarate <=> 2-Oxobutanoate + L-Glutamate (R10991, EC 2.6.1.42). Catalysed by branched-chain amino acid aminotransferase: CB0940_01472, CB0940_04892, CB0940_11543, CB0940_11781.
- (S)-3-Methyl-2-oxopentanoic acid => (S)-2-Methylbutanoyl-CoA. (S)-3-Methyl-2-oxopentanoic acid + CoA + NAD+ <=> (S)-2-Methylbutanoyl-CoA + CO2 + NADH + H+ (R03171, EC 1.2.1.25). Catalysed by 2-oxoisovalerate dehydrogenase E1 component subunit alpha: CB0940_01420; 2-oxoisovalerate dehydrogenase E1 component subunit beta: CB0940_01433; dihydrolipoyl dehydrogenase: CB0940_10101; 2-oxoisovalerate dehydrogenase E2 component (dihydrolipoyl transacylase): CB0940_00698.
- Oxaloacetate <=> L-Aspartate. L-Aspartate + 2-Oxoglutarate <=> Oxaloacetate + L-Glutamate (R00355, EC 2.6.1.1). Catalysed by aspartate aminotransferase, cytoplasmic: CB0940_04365, CB0940_11836, CB0940_11998; aspartate aminotransferase, mitochondrial: CB0940_00310.
- alpha-Isopropylmalate => (2R,3S)-3-Isopropylmalate. (2R,3S)-3-Isopropylmalate <=> alpha-Isopropylmalate (R10170, EC 4.2.1.33). Catalysed by 3-isopropylmalate dehydratase: CB0940_04244.
- (2R,3S)-3-Isopropylmalate => 4-Methyl-2-oxopentanoate. (2R,3S)-3-Isopropylmalate + NAD+ <=> 4-Methyl-2-oxopentanoate + CO2 + NADH + H+ (R10052, EC 1.1.1.85). Catalysed by 3-isopropylmalate dehydrogenase: CB0940_02874, CB0940_11761.
- 4-Methyl-2-oxopentanoate <=> L-Leucine. L-Leucine + 2-Oxoglutarate <=> 4-Methyl-2-oxopentanoate + L-Glutamate (R01090, EC 2.6.1.42). Catalysed by branched-chain amino acid aminotransferase: CB0940_01472, CB0940_04892, CB0940_11543, CB0940_11781.
- 4-Methyl-2-oxopentanoate => 3-Methylbutanoyl-CoA. 4-Methyl-2-oxopentanoate + CoA + NAD+ <=> 3-Methylbutanoyl-CoA + CO2 + NADH + H+ (R01651, EC 1.2.1.25). Catalysed by 2-oxoisovalerate dehydrogenase E1 component subunit alpha: CB0940_01420; 2-oxoisovalerate dehydrogenase E1 component subunit beta: CB0940_01433; dihydrolipoyl dehydrogenase: CB0940_10101; 2-oxoisovalerate dehydrogenase E2 component (dihydrolipoyl transacylase): CB0940_00698.
- L-Alanine <=> Pyruvate. L-Alanine + Glyoxylate <=> Pyruvate + Glycine (R00369, EC 2.6.1.44). Catalysed by alanine-glyoxylate transaminase / serine-glyoxylate transaminase / serine-pyruvate transaminase: CB0940_04987.
- Links 2-Oxo-5-methylthiopentanoic acid and Homomethionine. 2-Oxo-5-methylthiopentanoic acid + L-Amino acid <=> Homomethionine + 2-Oxo acid (R08622, EC 2.6.1.-). Catalysed by branched-chain amino acid aminotransferase: CB0940_01472, CB0940_04892, CB0940_11543, CB0940_11781.
- Links 2-Oxo-6-methylthiohexanoic acid and Dihomomethionine. 2-Oxo-6-methylthiohexanoic acid + L-Amino acid <=> Dihomomethionine + 2-Oxo acid (R08626, EC 2.6.1.-). Catalysed by branched-chain amino acid aminotransferase: CB0940_01472, CB0940_04892, CB0940_11543, CB0940_11781.

Name of this pathway: 2-Oxocarboxylic acid metabolism - Cercospora beticola
KEGG pathway cbet01210
Class: Pathway map

Modules complete in this genome
- Valine/isoleucine biosynthesis, pyruvate => valine / 2-oxobutanoate => isoleucine (M00019)
- Ornithine biosynthesis, glutamate => ornithine (M00028)
- Citrate cycle, first carbon oxidation, oxaloacetate => 2-oxoglutarate (M00010)
- Citrate cycle, second carbon oxidation, 2-oxoglutarate => oxaloacetate (M00011)
- Lysine biosynthesis, 2-oxoglutarate => 2-oxoadipate (M00433)
- Leucine biosynthesis, 2-oxoisovalerate => 2-oxoisocaproate (M00432)
- Pyruvate oxidation, pyruvate => acetyl-CoA (M00307)
